Penicillin and cephalosporin biosynthesis in Stenotrophomonas maltophilia (strain K279a)
Subsystem of Path2Models BMID000000141348, a genome-scale metabolic model of Stenotrophomonas maltophilia (strain K279a). It holds 2 reactions and 4 genes.
The model assigns no subsystems; reactions are grouped by the KEGG pathway of their KEGG reaction, so a group may be only a fragment of its pathway. Arrows are two-way because the pipeline did not curate directions.

1. Penicillin amidohydrolase (MNXR56509_i), EC 3.5.1.11
   H2O + penicillin ⇌ 6-aminopenicillanic acid zwitterion + fatty acid anion  (intracellular)
   Genes: Smlt1522 or MetaCyc_GJE8_1477_MONOMER

2. Penicillin hydrolase (MNXR60099_i), EC 3.5.2.6
   H2O + penicillin ⇌ penicilloic acid  (intracellular)
   Genes: Smlt3652 or Smlt3722